# Epithelial cell signaling in Helicobacter pylori infection - Campylobacter jejuni subsp. jejuni 00-2426
KEGG pathway cjej05120
Organism: Campylobacter jejuni subsp. jejuni 00-2426 (Prokaryotes > Bacteria > Campylobacterota > Campylobacter)
Genes are placed on KEGG's reference pathway by orthology. The organism may not use every step.
Class: Human Diseases > Infectious disease: bacterial

[Genes]
* N564_00685: protease [K08303; EC 3.4.-.-]
